One subsystem of Generic genome-scale metabolic model of Homo sapiens (saracardoso/Metabolic_Models), a genome-scale metabolic model of Homo sapiens: 112 reactions and 8 genes.

1. HMR_0161, EC 2.3.1.7
   CoA + O-butanoylcarnitine <-> butyryl-CoA + L-carnitine  (mitochondria)
   Genes: CRAT or CPT2
   Evidence: PMID 12133002, 4475632, 5810070

2. HMR_0160
   L-carnitine [cytosol] + O-butanoylcarnitine [mitochondria] <-> L-carnitine [mitochondria] + O-butanoylcarnitine [cytosol]
   Genes: SLC25A20
   Evidence: PMID 14598172, 18406340, 6361812, 8132483, 1735445, 1988962, 2351134, 2355017, 7892212

3. HMR_0162
   L-carnitine [mitochondria] + L-octanoylcarnitine [cytosol] <-> L-carnitine [cytosol] + L-octanoylcarnitine [mitochondria]
   Genes: SLC25A20
   Evidence: PMID 14598172, 18406340, 6361812, 8132483, 1735445, 1988962, 2351134, 2355017, 7892212

4. HMR_2596
   L-carnitine [cytosol] + O-propanoylcarnitine [mitochondria] <-> L-carnitine [mitochondria] + O-propanoylcarnitine [cytosol]
   Genes: SLC25A20 or SLC25A29
   Evidence: PMID 14598172, 18406340, 6361812, 8132483, 1735445, 1988962, 2351134, 2355017, 7892212

5. HMR_0163, EC 2.3.1.137
   CoA + L-octanoylcarnitine <-> L-carnitine + octanoyl-CoA  (mitochondria)
   Genes: CROT
   Evidence: PMID 1735445, 1988962, 2355017, 6361812, 7892212

6. HMR_2592
   L-carnitine [mitochondria] + O-acetylcarnitine [cytosol] -> L-carnitine [cytosol] + O-acetylcarnitine [mitochondria]
   Genes: SLC25A20 or SLC25A29
   Evidence: PMID 14598172, 18406340, 6361812, 8132483, 1735445, 1988962, 2351134, 2355017, 7892212

7. HMR 2603
   dodecanoylcarnitine [mitochondria] + L-carnitine [cytosol] <-> dodecanoylcarnitine [cytosol] + L-carnitine [mitochondria]
   Genes: SLC22A9 or SLC22A1 or SLC25A20 or SLC25A29 or SLC22A4

8. HMR_2593, EC 2.3.1.7
   CoA + O-acetylcarnitine <-> acetyl-CoA + L-carnitine  (mitochondria)
   Genes: CRAT or CPT2
   Evidence: PMID 14598172, 2351134, 6361812, 8132483

9. HMR_2598, EC 2.3.1.7
   CoA + O-propanoylcarnitine <-> L-carnitine + propanoyl-CoA  (mitochondria)
   Genes: CRAT or CPT2
   Evidence: PMID 12133002, 4475632, 5810070

10. HMR_2600
   L-carnitine [mitochondria] + malonyl-carnitin [cytosol] -> L-carnitine [cytosol] + malonyl-carnitin [mitochondria]
   Genes: SLC22A9 or SLC22A1 or SLC25A20 or SLC25A29 or SLC22A4
   Evidence: PMID 14598172, 18406340, 6361812, 8132483, 1735445, 1988962, 2351134, 2355017, 7892212

11. HMR_2606
   L-carnitine [cytosol] + tridecanoylcarnitine [mitochondria] <-> L-carnitine [mitochondria] + tridecanoylcarnitine [cytosol]
   Genes: SLC22A9 or SLC22A1 or SLC25A20 or SLC25A29 or SLC22A4

12. HMR_2601, EC 2.3.1.7
   CoA + malonyl-carnitin <-> L-carnitine + malonyl-CoA  (mitochondria)
   Genes: CRAT or CPT2
   Evidence: PMID 1735445, 1988962, 2355017, 6361812, 7892212

13. Carnitine O-Acetyltransferase, EC 2.3.1.7
   CoA + dodecanoylcarnitine <-> lauroyl-CoA + L-carnitine  (mitochondria)
   Genes: CRAT or CPT2

14. HMR_2607, EC 2.3.1.7
   CoA + tridecanoylcarnitine <-> L-carnitine + tridecanoyl-CoA  (mitochondria)
   Genes: CRAT or CPT2

15. HMR 2609
   L-carnitine [cytosol] + tetradecanoylcarnitine [mitochondria] <-> L-carnitine [mitochondria] + tetradecanoylcarnitine [cytosol]
   Genes: SLC22A9 or SLC22A1 or SLC25A20 or SLC25A29 or SLC22A4

16. Carnitine O-Acetyltransferase, EC 2.3.1.7
   CoA + tetradecanoylcarnitine <-> L-carnitine + myristoyl-CoA  (mitochondria)
   Genes: CRAT or CPT2

17. HMR_2612
   L-carnitine [cytosol] + tetradecenoylcarnitine(5) [mitochondria] <-> L-carnitine [mitochondria] + tetradecenoylcarnitine(5) [cytosol]
   Genes: SLC22A9 or SLC22A1 or SLC25A20 or SLC25A29 or SLC22A4

18. Carnitine O-Acetyltransferase, EC 2.3.1.7
   (9E)-tetradecenoyl-CoA + L-carnitine <-> CoA + tetradecenoylcarnitine(5)  (mitochondria)
   Genes: CRAT or CPT2

19. HMR_2616
   L-carnitine [cytosol] + tetradecenoylcarnitine(7) [mitochondria] <-> L-carnitine [mitochondria] + tetradecenoylcarnitine(7) [cytosol]
   Genes: SLC22A9 or SLC22A1 or SLC25A20 or SLC25A29 or SLC22A4

20. HMR_2618, EC 2.3.1.7
   (7Z)-tetradecenoyl-CoA + L-carnitine <-> CoA + tetradecenoylcarnitine(7)  (mitochondria)
   Genes: CRAT or CPT2

21. HMR 2621
   L-carnitine [cytosol] + tetradecenoylcarnitine(9) [mitochondria] <-> L-carnitine [mitochondria] + tetradecenoylcarnitine(9) [cytosol]
   Genes: SLC22A9 or SLC22A1 or SLC25A20 or SLC25A29 or SLC22A4

22. Carnitine O-Acetyltransferase, EC 2.3.1.7
   5-tetradecenoyl-CoA + L-carnitine <-> CoA + tetradecenoylcarnitine(9)  (mitochondria)
   Genes: CRAT or CPT2

23. HMR 2624
   L-carnitine [cytosol] + pentadecanoylcarnitine [mitochondria] <-> L-carnitine [mitochondria] + pentadecanoylcarnitine [cytosol]
   Genes: SLC22A9 or SLC22A1 or SLC25A20 or SLC25A29 or SLC22A4

24. HMR_2625, EC 2.3.1.7
   CoA + pentadecanoylcarnitine <-> L-carnitine + pentadecanoyl-CoA  (mitochondria)
   Genes: CRAT or CPT2

25. HMR_2629
   L-carnitine [cytosol] + L-palmitoylcarnitine [mitochondria] <-> L-carnitine [mitochondria] + L-palmitoylcarnitine [cytosol]
   Genes: SLC22A9 or SLC22A1 or SLC25A20 or SLC25A29 or SLC22A4
   Evidence: PMID 14598172, 18406340, 6361812, 8132483, 1735445, 1988962, 2351134, 2355017, 7892212, 9399886

26. HMR_2630, EC 2.3.1.7
   CoA + L-palmitoylcarnitine <-> L-carnitine + palmitoyl-CoA  (mitochondria)
   Genes: CRAT or CPT2
   Evidence: PMID 1735445, 1988962, 2355017, 6361812, 7892212, 7711730

27. HMR 2634
   hexadecenoylcarnitine(9) [mitochondria] + L-carnitine [cytosol] <-> hexadecenoylcarnitine(9) [cytosol] + L-carnitine [mitochondria]
   Genes: SLC22A9 or SLC22A1 or SLC25A20 or SLC25A29 or SLC22A4

28. Carnitine O-Acetyltransferase, EC 2.3.1.7
   7-hexadecenoyl-CoA + L-carnitine <-> CoA + hexadecenoylcarnitine(9)  (mitochondria)
   Genes: CRAT or CPT2

29. HMR_2638
   L-carnitine [cytosol] + palmitoleoyl-carnitine [mitochondria] <-> L-carnitine [mitochondria] + palmitoleoyl-carnitine [cytosol]
   Genes: SLC22A9 or SLC22A1 or SLC25A20 or SLC25A29 or SLC22A4
   Evidence: PMID 14598172, 18406340, 6361812, 8132483, 1735445, 1988962, 2351134, 2355017, 7892212

30. HMR_2640, EC 2.3.1.7
   CoA + palmitoleoyl-carnitine <-> L-carnitine + palmitoleoyl-CoA  (mitochondria)
   Genes: CRAT or CPT2
   Evidence: PMID 1735445, 1988962, 2355017, 6361812, 7892212

31. HMR 2644
   heptadecanoylcarnitine [mitochondria] + L-carnitine [cytosol] <-> heptadecanoylcarnitine [cytosol] + L-carnitine [mitochondria]
   Genes: SLC22A9 or SLC22A1 or SLC25A20 or SLC25A29 or SLC22A4

32. HMR_2646, EC 2.3.1.7
   CoA + heptadecanoylcarnitine <-> heptadecanoyl-CoA + L-carnitine  (mitochondria)
   Genes: CRAT or CPT2

33. HMR 2649
   heptadecenoylcarnitine(7) [mitochondria] + L-carnitine [cytosol] <-> heptadecenoylcarnitine(7) [cytosol] + L-carnitine [mitochondria]
   Genes: SLC22A9 or SLC22A1 or SLC25A20 or SLC25A29 or SLC22A4

34. Carnitine O-Acetyltransferase, EC 2.3.1.7
   (10Z)-heptadecenoyl-CoA + L-carnitine <-> CoA + heptadecenoylcarnitine(7)  (mitochondria)
   Genes: CRAT or CPT2

35. HMR 2652
   heptadecenoylcarnitine(8) [mitochondria] + L-carnitine [cytosol] <-> heptadecenoylcarnitine(8) [cytosol] + L-carnitine [mitochondria]
   Genes: SLC22A9 or SLC22A1 or SLC25A20 or SLC25A29 or SLC22A4

36. Carnitine O-Acetyltransferase, EC 2.3.1.7
   9-heptadecenoyl-CoA + L-carnitine <-> CoA + heptadecenoylcarnitine(8)  (mitochondria)
   Genes: CRAT or CPT2

37. HMR_2655
   L-carnitine [cytosol] + stearoylcarnitine [mitochondria] <-> L-carnitine [mitochondria] + stearoylcarnitine [cytosol]
   Genes: SLC22A9 or SLC22A1 or SLC25A20 or SLC25A29 or SLC22A4

38. HMR_2656, EC 2.3.1.7
   CoA + stearoylcarnitine <-> L-carnitine + stearoyl-CoA  (mitochondria)
   Genes: CRAT or CPT2

39. HMR_2658
   L-carnitine [cytosol] + octadecenoylcarnitine(5) [mitochondria] <-> L-carnitine [mitochondria] + octadecenoylcarnitine(5) [cytosol]
   Genes: SLC22A9 or SLC22A1 or SLC25A20 or SLC25A29 or SLC22A4

40. Carnitine O-Acetyltransferase, EC 2.3.1.7
   (13Z)-octadecenoyl-CoA + L-carnitine <-> CoA + octadecenoylcarnitine(5)  (mitochondria)
   Genes: CRAT or CPT2

41. HMR 2661
   L-carnitine [cytosol] + octadecenoylcarnitine(7) [mitochondria] <-> L-carnitine [mitochondria] + octadecenoylcarnitine(7) [cytosol]
   Genes: SLC22A9 or SLC22A1 or SLC25A20 or SLC25A29 or SLC22A4

42. HMR_2662, EC 2.3.1.7
   CoA + octadecenoylcarnitine(7) <-> cis-vaccenoyl-CoA + L-carnitine  (mitochondria)
   Genes: CRAT or CPT2

43. HMR_2664
   L-carnitine [cytosol] + L-oleoylcarnitine [mitochondria] <-> L-carnitine [mitochondria] + L-oleoylcarnitine [cytosol]
   Genes: SLC22A9 or SLC22A1 or SLC25A20 or SLC25A29 or SLC22A4
   Evidence: PMID 14598172, 18406340, 6361812, 8132483, 1735445, 1988962, 2351134, 2355017, 7892212

44. HMR_2665, EC 2.3.1.7
   CoA + L-oleoylcarnitine <-> L-carnitine + oleoyl-CoA  (mitochondria)
   Genes: CRAT or CPT2
   Evidence: PMID 1735445, 1988962, 2355017, 6361812, 7892212

45. HMR 2667
   (9E)-octadecenoylcarnitine [cytosol] + L-carnitine [mitochondria] <-> (9E)-octadecenoylcarnitine [mitochondria] + L-carnitine [cytosol]
   Genes: SLC22A9 or SLC22A1 or SLC25A20 or SLC25A29 or SLC22A4

46. Carnitine O-Acetyltransferase, EC 2.3.1.7
   (9E)-octadecenoyl-CoA + L-carnitine <-> (9E)-octadecenoylcarnitine + CoA  (mitochondria)
   Genes: CRAT or CPT2

47. HMR 2670
   L-carnitine [cytosol] + octadecenoylcarnitine(11) [mitochondria] <-> L-carnitine [mitochondria] + octadecenoylcarnitine(11) [cytosol]
   Genes: SLC22A9 or SLC22A1 or SLC25A20 or SLC25A29 or SLC22A4

48. Carnitine O-Acetyltransferase, EC 2.3.1.7
   (7Z)-octadecenoyl-CoA + L-carnitine <-> CoA + octadecenoylcarnitine(11)  (mitochondria)
   Genes: CRAT or CPT2

49. HMR 2673
   (6Z,9Z)-octadecadienoylcarnitine [cytosol] + L-carnitine [mitochondria] <-> (6Z,9Z)-octadecadienoylcarnitine [mitochondria] + L-carnitine [cytosol]
   Genes: SLC22A9 or SLC22A1 or SLC25A20 or SLC25A29 or SLC22A4

50. HMR_2674, EC 2.3.1.7
   (6Z,9Z)-octadecadienoyl-CoA + L-carnitine <-> (6Z,9Z)-octadecadienoylcarnitine + CoA  (mitochondria)
   Genes: CRAT or CPT2

51. HMR 2676
   L-carnitine [cytosol] + nonadecanoylcarnitine [mitochondria] <-> L-carnitine [mitochondria] + nonadecanoylcarnitine [cytosol]
   Genes: SLC22A9 or SLC22A1 or SLC25A20 or SLC25A29 or SLC22A4

52. Carnitine O-Acetyltransferase, EC 2.3.1.7
   CoA + nonadecanoylcarnitine <-> L-carnitine + nonadecanoyl-CoA  (mitochondria)
   Genes: CRAT or CPT2

53. HMR 2679
   eicosanoylcarnitine [mitochondria] + L-carnitine [cytosol] <-> eicosanoylcarnitine [cytosol] + L-carnitine [mitochondria]
   Genes: SLC22A9 or SLC22A1 or SLC25A20 or SLC25A29 or SLC22A4

54. HMR_2680, EC 2.3.1.7
   CoA + eicosanoylcarnitine <-> eicosanoyl-CoA + L-carnitine  (mitochondria)
   Genes: CRAT or CPT2

55. HMR 2682
   eicosenoylcarnitine(7) [mitochondria] + L-carnitine [cytosol] <-> eicosenoylcarnitine(7) [cytosol] + L-carnitine [mitochondria]
   Genes: SLC22A9 or SLC22A1 or SLC25A20 or SLC25A29 or SLC22A4

56. Carnitine O-Acetyltransferase, EC 2.3.1.7
   (13Z)-eicosenoyl-CoA + L-carnitine <-> CoA + eicosenoylcarnitine(7)  (mitochondria)
   Genes: CRAT or CPT2

57. HMR 2685
   eicosenoylcarnitine(9) [mitochondria] + L-carnitine [cytosol] <-> eicosenoylcarnitine(9) [cytosol] + L-carnitine [mitochondria]
   Genes: SLC22A9 or SLC22A1 or SLC25A20 or SLC25A29 or SLC22A4

58. Carnitine O-Acetyltransferase, EC 2.3.1.7
   (11Z)-eicosenoyl-CoA + L-carnitine <-> CoA + eicosenoylcarnitine(9)  (mitochondria)
   Genes: CRAT or CPT2

59. HMR 2688
   eicosenoylcarnitine(11) [mitochondria] + L-carnitine [cytosol] <-> eicosenoylcarnitine(11) [cytosol] + L-carnitine [mitochondria]
   Genes: SLC22A9 or SLC22A1 or SLC25A20 or SLC25A29 or SLC22A4

60. Carnitine O-Acetyltransferase, EC 2.3.1.7
   9-eicosenoyl-CoA + L-carnitine <-> CoA + eicosenoylcarnitine(11)  (mitochondria)
   Genes: CRAT or CPT2

61. HMR 2691
   (8Z,11Z)-eicosadienoylcarnitine [cytosol] + L-carnitine [mitochondria] <-> (8Z,11Z)-eicosadienoylcarnitine [mitochondria] + L-carnitine [cytosol]
   Genes: SLC22A9 or SLC22A1 or SLC25A20 or SLC25A29 or SLC22A4

62. Carnitine O-Acetyltransferase, EC 2.3.1.7
   (8Z,11Z)-eicosadienoyl-CoA + L-carnitine <-> (8Z,11Z)-eicosadienoylcarnitine + CoA  (mitochondria)
   Genes: CRAT or CPT2

63. HMR 2695
   (5Z,8Z,11Z)-eicosatrienoylcarnitine [cytosol] + L-carnitine [mitochondria] <-> (5Z,8Z,11Z)-eicosatrienoylcarnitine [mitochondria] + L-carnitine [cytosol]
   Genes: SLC22A9 or SLC22A1 or SLC25A20 or SLC25A29 or SLC22A4

64. Carnitine O-Acetyltransferase, EC 2.3.1.7
   (5Z,8Z,11Z)-eicosatrienoyl-CoA + L-carnitine <-> (5Z,8Z,11Z)-eicosatrienoylcarnitine + CoA  (mitochondria)
   Genes: CRAT or CPT2

65. HMR 2700
   heneicosanoylcarnitine [mitochondria] + L-carnitine [cytosol] <-> heneicosanoylcarnitine [cytosol] + L-carnitine [mitochondria]
   Genes: SLC22A9 or SLC22A1 or SLC25A20 or SLC25A29 or SLC22A4

66. Carnitine O-Acetyltransferase, EC 2.3.1.7
   CoA + heneicosanoylcarnitine <-> heneicosanoyl-CoA + L-carnitine  (mitochondria)
   Genes: CRAT or CPT2

67. HMR 2703
   docosanoylcarnitine [mitochondria] + L-carnitine [cytosol] <-> docosanoylcarnitine [cytosol] + L-carnitine [mitochondria]
   Genes: SLC22A9 or SLC22A1 or SLC25A20 or SLC25A29 or SLC22A4

68. Carnitine O-Acetyltransferase, EC 2.3.1.7
   CoA + docosanoylcarnitine <-> docosanoyl-CoA + L-carnitine  (mitochondria)
   Genes: CRAT or CPT2

69. HMR 2706
   docosenoylcarnitine [mitochondria] + L-carnitine [cytosol] <-> docosenoylcarnitine [cytosol] + L-carnitine [mitochondria]
   Genes: SLC22A9 or SLC22A1 or SLC25A20 or SLC25A29 or SLC22A4

70. Carnitine O-Acetyltransferase, EC 2.3.1.7
   (13Z)-docosenoyl-CoA + L-carnitine <-> CoA + docosenoylcarnitine  (mitochondria)
   Genes: CRAT or CPT2

71. HMR 2709
   docosenoylcarnitine(11) [mitochondria] + L-carnitine [cytosol] <-> docosenoylcarnitine(11) [cytosol] + L-carnitine [mitochondria]
   Genes: SLC22A9 or SLC22A1 or SLC25A20 or SLC25A29 or SLC22A4

72. Carnitine O-Acetyltransferase, EC 2.3.1.7
   (11Z)-docosenoyl-CoA + L-carnitine <-> CoA + docosenoylcarnitine(11)  (mitochondria)
   Genes: CRAT or CPT2

73. HMR 2712
   L-carnitine [cytosol] + octadecatrienoylcarnitine [mitochondria] <-> L-carnitine [mitochondria] + octadecatrienoylcarnitine [cytosol]
   Genes: SLC22A9 or SLC22A1 or SLC25A20 or SLC25A29 or SLC22A4

74. Carnitine O-Acetyltransferase, EC 2.3.1.7
   CoA + octadecatrienoylcarnitine <-> L-carnitine + linolenoyl-CoA  (mitochondria)
   Genes: CRAT or CPT2

75. HMR 2715
   (6Z,9Z,12Z,15Z)-octadecatetraenoylcarnitine [cytosol] + L-carnitine [mitochondria] <-> (6Z,9Z,12Z,15Z)-octadecatetraenoylcarnitine [mitochondria] + L-carnitine [cytosol]
   Genes: SLC22A9 or SLC22A1 or SLC25A20 or SLC25A29 or SLC22A4

76. HMR_2716, EC 2.3.1.7
   (6Z,9Z,12Z,15Z)-octadecatetraenoyl-CoA + L-carnitine <-> (6Z,9Z,12Z,15Z)-octadecatetraenoylcarnitine + CoA  (mitochondria)
   Genes: CRAT or CPT2

77. HMR 2718
   (8Z,11Z,14Z,17Z)-eicosatetraenoylcarnitine [cytosol] + L-carnitine [mitochondria] <-> (8Z,11Z,14Z,17Z)-eicosatetraenoylcarnitine [mitochondria] + L-carnitine [cytosol]
   Genes: SLC22A9 or SLC22A1 or SLC25A20 or SLC25A29 or SLC22A4

78. HMR_2719, EC 2.3.1.7
   (8Z,11Z,14Z,17Z)-eicosatetraenoyl-CoA + L-carnitine <-> (8Z,11Z,14Z,17Z)-eicosatetraenoylcarnitine + CoA  (mitochondria)
   Genes: CRAT or CPT2

79. HMR 2722
   (5Z,8Z,11Z,14Z,17Z)-eicosapentaenoylcarnitine [cytosol] + L-carnitine [mitochondria] <-> (5Z,8Z,11Z,14Z,17Z)-eicosapentaenoylcarnitine [mitochondria] + L-carnitine [cytosol]
   Genes: SLC22A9 or SLC22A1 or SLC25A20 or SLC25A29 or SLC22A4

80. HMR_2724, EC 2.3.1.7
   (5Z,8Z,11Z,14Z,17Z)-eicosapentaenoyl-CoA + L-carnitine <-> (5Z,8Z,11Z,14Z,17Z)-eicosapentaenoylcarnitine + CoA  (mitochondria)
   Genes: CRAT or CPT2

81. HMR 2727
   (7Z,10Z,13Z,16Z,19Z)-docosapentaenoylcarnitine [cytosol] + L-carnitine [mitochondria] <-> (7Z,10Z,13Z,16Z,19Z)-docosapentaenoylcarnitine [mitochondria] + L-carnitine [cytosol]
   Genes: SLC22A9 or SLC22A1 or SLC25A20 or SLC25A29 or SLC22A4

82. HMR_2729, EC 2.3.1.7
   (7Z,10Z,13Z,16Z,19Z)-docosapentaenoyl-CoA + L-carnitine <-> (7Z,10Z,13Z,16Z,19Z)-docosapentaenoylcarnitine + CoA  (mitochondria)
   Genes: CRAT or CPT2

83. HMR 2731
   docosahexaenoylcarnitine [mitochondria] + L-carnitine [cytosol] <-> docosahexaenoylcarnitine [cytosol] + L-carnitine [mitochondria]
   Genes: SLC22A9 or SLC22A1 or SLC25A20 or SLC25A29 or SLC22A4

84. HMR_2732, EC 2.3.1.7
   (4Z,7Z,10Z,13Z,16Z,19Z)-docosahexaenoyl-CoA + L-carnitine <-> CoA + docosahexaenoylcarnitine  (mitochondria)
   Genes: CRAT or CPT2

85. HMR 2734
   (11Z,14Z,17Z)-eicosatrienoylcarnitine [cytosol] + L-carnitine [mitochondria] <-> (11Z,14Z,17Z)-eicosatrienoylcarnitine [mitochondria] + L-carnitine [cytosol]
   Genes: SLC22A9 or SLC22A1 or SLC25A20 or SLC25A29 or SLC22A4

86. Carnitine O-Acetyltransferase, EC 2.3.1.7
   (11Z,14Z,17Z)-eicosatrienoyl-CoA + L-carnitine <-> (11Z,14Z,17Z)-eicosatrienoylcarnitine + CoA  (mitochondria)
   Genes: CRAT or CPT2

87. HMR 2737
   13,16,19-docosatrienoylcarnitine [cytosol] + L-carnitine [mitochondria] <-> 13,16,19-docosatrienoylcarnitine [mitochondria] + L-carnitine [cytosol]
   Genes: SLC22A9 or SLC22A1 or SLC25A20 or SLC25A29 or SLC22A4

88. Carnitine O-Acetyltransferase, EC 2.3.1.7
   13,16,19-docosatrienoyl-CoA + L-carnitine <-> 13,16,19-docosatrienoylcarnitine + CoA  (mitochondria)
   Genes: CRAT or CPT2

89. HMR 2740
   10,13,16,19-docosatetraenoylcarnitine [cytosol] + L-carnitine [mitochondria] <-> 10,13,16,19-docosatetraenoylcarnitine [mitochondria] + L-carnitine [cytosol]
   Genes: SLC22A9 or SLC22A1 or SLC25A20 or SLC25A29 or SLC22A4

90. Carnitine O-Acetyltransferase, EC 2.3.1.7
   10,13,16,19-docosatetraenoyl-CoA + L-carnitine <-> 10,13,16,19-docosatetraenoylcarnitine + CoA  (mitochondria)
   Genes: CRAT or CPT2

91. HMR_2744
   L-carnitine [cytosol] + linoleic-carnitine [mitochondria] <-> L-carnitine [mitochondria] + linoleic-carnitine [cytosol]
   Genes: SLC22A9 or SLC22A1 or SLC25A20 or SLC25A29 or SLC22A4

92. HMR_2748
   gamma-linolenoylcarnitine [mitochondria] + L-carnitine [cytosol] <-> gamma-linolenoylcarnitine [cytosol] + L-carnitine [mitochondria]
   Genes: SLC22A9 or SLC22A1 or SLC25A20 or SLC25A29 or SLC22A4

93. HMR_2750, EC 2.3.1.7
   CoA + gamma-linolenoylcarnitine <-> gamma-linolenoyl-CoA + L-carnitine  (mitochondria)
   Genes: CRAT or CPT2

94. HMR 2753
   eicosatrienoylcarnitine [mitochondria] + L-carnitine [cytosol] <-> eicosatrienoylcarnitine [cytosol] + L-carnitine [mitochondria]
   Genes: SLC22A9 or SLC22A1 or SLC25A20 or SLC25A29 or SLC22A4

95. HMR_2754, EC 2.3.1.7
   CoA + eicosatrienoylcarnitine <-> dihomo-gamma-linolenoyl-CoA + L-carnitine  (mitochondria)
   Genes: CRAT or CPT2

96. HMR 2757
   arachidonyl-carnitine [mitochondria] + L-carnitine [cytosol] <-> arachidonyl-carnitine [cytosol] + L-carnitine [mitochondria]
   Genes: SLC22A9 or SLC22A1 or SLC25A20 or SLC25A29 or SLC22A4

97. HMR_2758, EC 2.3.1.7
   arachidonyl-carnitine + CoA <-> arachidonyl-CoA + L-carnitine  (mitochondria)
   Genes: CRAT or CPT2

98. HMR 2760
   L-carnitine [cytosol] + ocosatetraenoylcarnitine [mitochondria] <-> L-carnitine [mitochondria] + ocosatetraenoylcarnitine [cytosol]
   Genes: SLC22A9 or SLC22A1 or SLC25A20 or SLC25A29 or SLC22A4

99. HMR_2761, EC 2.3.1.7
   (7Z,10Z,13Z,16Z)-docosatetraenoyl-CoA + L-carnitine <-> CoA + ocosatetraenoylcarnitine  (mitochondria)
   Genes: CRAT or CPT2

100. HMR 2764
   (4Z,7Z,10Z,13Z,16Z)-docosapentaenoylcarnitine [cytosol] + L-carnitine [mitochondria] <-> (4Z,7Z,10Z,13Z,16Z)-docosapentaenoylcarnitine [mitochondria] + L-carnitine [cytosol]
   Genes: SLC22A9 or SLC22A1 or SLC25A20 or SLC25A29 or SLC22A4

101. HMR_2766, EC 2.3.1.7
   (4Z,7Z,10Z,13Z,16Z)-docosapentaenoyl-CoA + L-carnitine <-> (4Z,7Z,10Z,13Z,16Z)-docosapentaenoylcarnitine + CoA  (mitochondria)
   Genes: CRAT or CPT2

102. HMR 2769
   eicosadienoylcarnitine [mitochondria] + L-carnitine [cytosol] <-> eicosadienoylcarnitine [cytosol] + L-carnitine [mitochondria]
   Genes: SLC22A9 or SLC22A1 or SLC25A20 or SLC25A29 or SLC22A4

103. Carnitine O-Acetyltransferase, EC 2.3.1.7
   (11Z,14Z)-eicosadienoyl-CoA + L-carnitine <-> CoA + eicosadienoylcarnitine  (mitochondria)
   Genes: CRAT or CPT2

104. HMR 2772
   (13Z,16Z)-docosadienoylcarnitine [cytosol] + L-carnitine [mitochondria] <-> (13Z,16Z)-docosadienoylcarnitine [mitochondria] + L-carnitine [cytosol]
   Genes: SLC22A9 or SLC22A1 or SLC25A20 or SLC25A29 or SLC22A4

105. Carnitine O-Acetyltransferase, EC 2.3.1.7
   (13Z,16Z)-docosadienoyl-CoA + L-carnitine <-> (13Z,16Z)-docosadienoylcarnitine + CoA + H+  (mitochondria)
   Genes: CRAT or CPT2

106. HMR 2775
   10,13,16-docosatrienoylcarnitine [cytosol] + L-carnitine [mitochondria] <-> 10,13,16-docosatrienoylcarnitine [mitochondria] + L-carnitine [cytosol]
   Genes: SLC22A9 or SLC22A1 or SLC25A20 or SLC25A29 or SLC22A4

107. Carnitine O-Acetyltransferase, EC 2.3.1.7
   10,13,16-docosatrienoyl-CoA + L-carnitine <-> 10,13,16-docosatrienoylcarnitine + CoA  (mitochondria)
   Genes: CRAT or CPT2

108. HMR 3520
   4,8-dimethylnonanoylcarnitine [cytosol] + L-carnitine [mitochondria] <-> 4,8-dimethylnonanoylcarnitine [mitochondria] + L-carnitine [cytosol]

109. HMR_3519
   4(R),8-dimethyl-nonanoyl-CoA + L-carnitine <-> 4,8-dimethylnonanoylcarnitine + CoA  (mitochondria)

110. HMR 8418
   2,6-dimethylheptanoyl-carnitine [cytosol] + L-carnitine [mitochondria] <-> 2,6-dimethylheptanoyl-carnitine [mitochondria] + L-carnitine [cytosol]

111. HMR_8417
   2(S),6-dimethyl-heptanoyl-CoA + L-carnitine <-> 2,6-dimethylheptanoyl-carnitine + CoA  (mitochondria)

112. HMR_2745, EC 2.3.1.7
   CoA + linoleic-carnitine -> L-carnitine + linoleoyl-CoA  (mitochondria)
   Genes: CRAT or CPT2

Genes: SLC25A20, CRAT, CPT2, CROT, SLC25A29, SLC22A9, SLC22A1, SLC22A4

Subsystem: Carnitine shuttle (mitochondrial)